Pathway: Arginine biosynthesis - Gordonia sp. 135
KEGG pathway god00220
Organism: Gordonia sp. 135 (Prokaryotes > Bacteria > Actinomycetota > Gordonia)
Projected from a reference pathway through KEGG orthologs, so not all of it need apply to this organism.
Only part of this genome's gene assignments is listed here.
Class: Metabolism > Amino acid metabolism

[Ornithine biosynthesis, glutamate => ornithine (module M00028, complete in this genome)]
1. L-Glutamate => N-Acetyl-L-glutamate. Acetyl-CoA + L-Glutamate <=> CoA + N-Acetyl-L-glutamate (R00259, EC 2.3.1.1). Catalysed by amino-acid N-acetyltransferase: GKZ92_13210; glutamate N-acetyltransferase / amino-acid N-acetyltransferase: argJ (GKZ92_09990); N-acetylglutamate synthase: GKZ92_02845.
2. N-Acetyl-L-glutamate => N-Acetyl-L-glutamate 5-phosphate. ATP + N-Acetyl-L-glutamate <=> ADP + N-Acetyl-L-glutamate 5-phosphate (R02649, EC 2.7.2.8). Catalysed by acetylglutamate kinase: argB (GKZ92_09995).
3. N-Acetyl-L-glutamate 5-phosphate => N-Acetyl-L-glutamate 5-semialdehyde. N-Acetyl-L-glutamate 5-semialdehyde + Orthophosphate + NADP+ <=> N-Acetyl-L-glutamate 5-phosphate + NADPH + H+ (R03443, EC 1.2.1.38). Catalysed by N-acetyl-gamma-glutamyl-phosphate reductase: GKZ92_09985.
4. N-Acetyl-L-glutamate 5-semialdehyde => N-Acetylornithine. N-Acetylornithine + 2-Oxoglutarate <=> N-Acetyl-L-glutamate 5-semialdehyde + L-Glutamate (R02283, EC 2.6.1.11). Catalysed by acetylornithine/N-succinyldiaminopimelate aminotransferase: GKZ92_10000.
5. N-Acetylornithine <=> L-Ornithine. N-Acetylornithine + L-Glutamate <=> L-Ornithine + N-Acetyl-L-glutamate (R02282, EC 2.3.1.35). Catalysed by glutamate N-acetyltransferase / amino-acid N-acetyltransferase: argJ.

[Arginine biosynthesis, ornithine => arginine (module M00844, complete in this genome)]
1. Carbamoyl phosphate + L-Ornithine => L-Citrulline. Carbamoyl phosphate + L-Ornithine <=> Orthophosphate + L-Citrulline (R01398, EC 2.1.3.3). Catalysed by ornithine carbamoyltransferase: argF (GKZ92_10005).
2. L-Citrulline + L-Aspartate => N-(L-Arginino)succinate. ATP + L-Citrulline + L-Aspartate <=> AMP + Diphosphate + N-(L-Arginino)succinate (R01954, EC 6.3.4.5). Catalysed by argininosuccinate synthase: GKZ92_10015.
3. N-(L-Arginino)succinate => L-Arginine + Fumarate. N-(L-Arginino)succinate <=> Fumarate + L-Arginine (R01086, EC 4.3.2.1). Catalysed by argininosuccinate lyase: argH (GKZ92_10020).

[Ornithine-ammonia cycle (module M00978, partly present)]
1. Ammonia => L-Glutamine. ATP + L-Glutamate + Ammonia <=> ADP + Orthophosphate + L-Glutamine (R00253, EC 6.3.1.2). Catalysed by glutamine synthetase: GKZ92_06235, glnA (GKZ92_14800), glnA (GKZ92_14830), GKZ92_15625, GKZ92_22060, glnT (GKZ92_22490).
2. L-Glutamine => Carbamoyl phosphate. 2 ATP + L-Glutamine + HCO3- + H2O <=> 2 ADP + Orthophosphate + L-Glutamate + Carbamoyl phosphate (R00575, EC 6.3.5.5). Catalysed by carbamoyl-phosphate synthase large subunit: carB (GKZ92_12385); carbamoyl-phosphate synthase small subunit: carA (GKZ92_12390).
3. Carbamoyl phosphate => L-Citrulline. Reaction R01398 (argF), as in step 1 of module M00844.
4. L-Citrulline => N-(L-Arginino)succinate. Reaction R01954 (GKZ92_10015), as in step 2 of module M00844.
5. N-(L-Arginino)succinate => L-Arginine. Reaction R01086 (argH), as in step 3 of module M00844.
6. L-Arginine => CO2 + Ammonia. Reaction R13308.

[Further reactions]
  L-Glutamate <=> Ammonia. L-Glutamate + NAD+ + H2O <=> 2-Oxoglutarate + Ammonia + NADH + H+ (R00243, EC 1.4.1.2). Catalysed by glutamate dehydrogenase: GKZ92_14065.
  L-Glutamate <=> Ammonia. L-Glutamate + NADP+ + H2O <=> 2-Oxoglutarate + Ammonia + NADPH + H+ (R00248, EC 1.4.1.4). Catalysed by glutamate dehydrogenase (NADP+): GKZ92_10700.
  L-Arginine <=> L-Citrulline. L-Arginine + H2O <=> L-Citrulline + Ammonia (R00552, EC 3.5.3.6). Catalysed by arginine deiminase: GKZ92_07025.
  L-Glutamine => Ammonia. L-Glutamine + H2O <=> L-Glutamate + Ammonia (R00256, EC 3.5.1.2, 6.3.5.5). Catalysed by glutaminase: glsA (GKZ92_05150), glsA (GKZ92_09095); carbamoyl-phosphate synthase large subunit: carB; carbamoyl-phosphate synthase small subunit: carA; phosphoribosylformylglycinamidine synthase subunit PurQ / glutaminase: purQ (GKZ92_03640).
  Urea <=> Urea-1-carboxylate. ATP + Urea + HCO3- <=> ADP + Orthophosphate + Urea-1-carboxylate (R00774, EC 6.3.4.6). Catalysed by urea/guanidine carboxylase: GKZ92_18540.
  Urea-1-carboxylate => CO2. Urea-1-carboxylate + H2O <=> 2 CO2 + 2 Ammonia (R00005, EC 3.5.1.54). Catalysed by allophanate hydrolase: GKZ92_15080, atzF (GKZ92_18535).
  Urea => Ammonia + HCO3-. Urea + 2 H2O <=> HCO3- + 2 Ammonia (R13420, EC 3.5.1.5). Catalysed by urease subunit alpha: GKZ92_10490; urease subunit beta: GKZ92_10485; urease subunit gamma: GKZ92_10480.
  2-Oxoglutarate => L-Glutamate. L-Alanine + 2-Oxoglutarate <=> Pyruvate + L-Glutamate (R00258, EC 2.6.1.2). Catalysed by alanine-synthesizing transaminase: GKZ92_20635.

[Modules complete in this genome]
  Ornithine biosynthesis, glutamate => ornithine (M00028)
  Arginine biosynthesis, ornithine => arginine (M00844)
